Methane metabolism in an organism or community that the file does not name
Subsystem of ATLASmodel_new (apachecolab/GEM-Generation-Pipeline), a genome-scale metabolic model of an organism or community that the file does not name. It holds 28 reactions.
The model file names no subsystems; reactions are grouped by the subsystem or pathway that their identifiers have in BiGG, VMH, KEGG or MetaCyc, so a group may be only a fragment of its pathway.

- NADPH + Oxygen + H+ + Trimethylamine <=> H2O + NADP+|NADP|Nicotinamideadenine dinucleotide phosphate|beta-Nicotinamideadenine dinucleotide phosphate|TPN|Triphosphopyridinenucleotide| + Trimethylamine N-oxide. R17678, no gene assigned.
- NADP+|NADP|Nicotinamideadenine dinucleotide phosphate|beta-Nicotinamideadenine dinucleotide phosphate|TPN|Triphosphopyridinenucleotide| + Formate <=> NADPH + CO2 + H+. R2125, no gene assigned.
- Coenzyme M + 5-Methyl-5,6,7,8-tetrahydromethanopterin|5-Methyltetrahydromethanopterin|5-Methyl-H4MPT| <=> 5,6,7,8-Tetrahydromethanopterin|H4MPT|Tetrahydromethanopterin| + 2-(Methylthio)ethanesulfonate. R25855, no gene assigned.
- Methanofuran + 5-Formyl-5,6,7,8-tetrahydromethanopterin <=> Formylmethanofuran + 5,6,7,8-Tetrahydromethanopterin|H4MPT|Tetrahydromethanopterin|. R27160, no gene assigned.
- H2O + Formylmethanofuran <=> Formate + Methanofuran. R129889, no gene assigned.
- Glutathione + Formate <=> H2O + S-Formylglutathione. R129432, no gene assigned.
- NAD+|NAD|Nicotinamideadenine dinucleotide|DPN|Diphosphopyridinenucleotide|Nadide| + S-(Hydroxymethyl)glutathione <=> NADH|DPNH|Reducednicotinamide adenine dinucleotide| + H+ + S-Formylglutathione. R38, no gene assigned.
- NADH|DPNH|Reducednicotinamide adenine dinucleotide| + Formaldehyde + H+ <=> NAD+|NAD|Nicotinamideadenine dinucleotide|DPN|Diphosphopyridinenucleotide|Nadide| + Methanol. R231, no gene assigned.
- Methanol + Coenzyme M <=> H2O + 2-(Methylthio)ethanesulfonate. R129478, no gene assigned.
- NAD+|NAD|Nicotinamideadenine dinucleotide|DPN|Diphosphopyridinenucleotide|Nadide| + (-)-threo-Iso(homo)2-citrate <=> NADH|DPNH|Reducednicotinamide adenine dinucleotide| + CO2 + H+ + 2-Oxopimelate. R1528, no gene assigned.
- CoA|CoenzymeA|CoA-SH| + (R)-(Homo)3-citrate <=> H2O + Acetyl-CoA|Acetylcoenzyme A| + 2-Oxopimelate. R42160, no gene assigned.
- CoA|CoenzymeA|CoA-SH| + (R)-(Homo)2-citrate <=> H2O + Acetyl-CoA|Acetylcoenzyme A| + 2-Oxoadipate. R42172, no gene assigned.
- NAD+|NAD|Nicotinamideadenine dinucleotide|DPN|Diphosphopyridinenucleotide|Nadide| + (-)-threo-Iso(homo)3-citrate <=> NADH|DPNH|Reducednicotinamide adenine dinucleotide| + CO2 + H+ + 2-Oxosuberate. R1529, no gene assigned.
- 2-Oxosuberate <=> CO2 + 7-Oxoheptanoic acid. R131296, no gene assigned.
- ATP + D-Fructose 6-phosphate <=> ADP + D-Fructose 1,6-bisphosphate. R60028, no gene assigned.
- Orthophosphate + D-Fructose 6-phosphate <=> H2O + D-Fructose 1,6-bisphosphate. R127681, no gene assigned.
- Glycerone phosphate + D-Glyceraldehyde 3-phosphate <=> D-Fructose 1,6-bisphosphate. R132076, no gene assigned.
- GMP + Coenzyme F420-0 <=> 7,8-Didemethyl-8-hydroxy-5-deazariboflavin + (2S)-Lactyl-2-diphospho-5'-guanosine. R76121, no gene assigned.
- Diphosphate + (2S)-Lactyl-2-diphospho-5'-guanosine <=> GTP + (2S)-2-Phospholactate. R62316, no gene assigned.
- Orthophosphate + (S)-3-Sulfolactate <=> H2O + (2R)-O-Phospho-3-sulfolactate. R128089, no gene assigned.
- 3-Sulfopyruvate <=> CO2 + Sulfoacetaldehyde. R131287, no gene assigned.
- H2O + cis-(Homo)2-aconitate <=> (R)-(Homo)2-citrate. R132341, no gene assigned.
- H2O + cis-(Homo)2-aconitate <=> (-)-threo-Iso(homo)2-citrate. R132343, no gene assigned.
- H2O + cis-(Homo)3-aconitate <=> (R)-(Homo)3-citrate. R132344, no gene assigned.
- H2O + cis-(Homo)3-aconitate <=> (-)-threo-Iso(homo)3-citrate. R132345, no gene assigned.
- ATP + L-Threonine + 7-Mercaptoheptanoic acid <=> ADP + Orthophosphate + 7-Mercaptoheptanoylthreonine. R134411, no gene assigned.
- ATP + 7-Mercaptoheptanoylthreonine <=> ADP + Coenzyme B. R59985, no gene assigned.
- ATP + L-Glutamate + Coenzyme F420 <=> ADP + Orthophosphate + Coenzyme F420-3. R134744, no gene assigned.